Eubacterium siraeum DSM 15702 (cgj-tang/MAMBO_MCMC_run): Threonine and Lysine Metabolism
Organism: [Eubacterium] siraeum DSM 15702
9 reactions and 10 genes.
The model file names no subsystems; reactions are grouped by the subsystem or pathway that their identifiers have in BiGG, VMH, KEGG or MetaCyc, so a group may be only a fragment of its pathway.

- L-2-amino-3-oxobutanoic acid + proton => ammonioacetone + carbon dioxide in the cytosol. L-2-amino-3-oxobutanoate decarboxylation (spontaneous) (EC 1.1.1.381), no gene assigned.
- meso-2,6-Diaminoheptanedioate + proton => carbon dioxide + L-lysinium(1+) in the cytosol. diaminopimelate decarboxylase (EC 4.1.1.20), encoded by 428128.7.peg.2359 [g117].
- proton + L-lysinium(1+) => 1,5-Diaminopentane + carbon dioxide in the cytosol. lysine decarboxylase (EC 4.1.1.18), encoded by 0000000.0.peg.257 [g67] or 0000000.0.peg.702 [g68].
- L-homoserine + Nicotinamide adenine dinucleotide phosphate <=> L-Aspartate 4-semialdehyde + proton + Nicotinamide adenine dinucleotide phosphate - reduced in the cytosol. homoserine dehydrogenase (NADPH) (EC 1.1.1.3), encoded by 428128.7.peg.1264 [g226].
- L-Aspartate 4-semialdehyde + Nicotinamide adenine dinucleotide phosphate + hydrogenphosphate <=> 4-Phospho-L-aspartate + proton + Nicotinamide adenine dinucleotide phosphate - reduced in the cytosol. aspartate-semialdehyde dehydrogenase (EC 1.2.1.11), encoded by 428128.7.peg.1763 [g71].
- L-Aspartate 4-semialdehyde + pyruvate => 2,3-Dihydrodipicolinate + 2 Water + proton in the cytosol. dihydrodipicolinate synthase (EC 4.3.3.7), encoded by 428128.7.peg.1764 [g126].
- 2,3-Dihydrodipicolinate + proton + Nicotinamide adenine dinucleotide phosphate - reduced => Nicotinamide adenine dinucleotide phosphate + 2,3,4,5-Tetrahydrodipicolinate in the cytosol. dihydrodipicolinate reductase (NADPH) (EC 1.3.1.26), encoded by 428128.7.peg.1765 [g125].
- ATP + L-homoserine => ADP + proton + O-phosphonato-L-homoserine(2-) in the cytosol. homoserine kinase (EC 2.7.1.39), encoded by 428128.7.peg.354 [g227] or 428128.7.peg.650 [g228].
- Water + O-phosphonato-L-homoserine(2-) => hydrogenphosphate + L-threonine in the cytosol. threonine synthase (EC 4.2.3.1), encoded by 428128.7.peg.1737 [g388].

Genes: 428128.7.peg.1763, 428128.7.peg.2359, 428128.7.peg.1765, 428128.7.peg.1764, 428128.7.peg.1264, 428128.7.peg.354, 428128.7.peg.650, 0000000.0.peg.257, 0000000.0.peg.702, 428128.7.peg.1737